Pathway: Amino sugar and nucleotide sugar metabolism - Xanthomonas oryzae pv. oryzae PXO86
KEGG pathway xoy00520
Organism: Xanthomonas oryzae pv. oryzae PXO86 (Prokaryotes > Bacteria > other Gammaproteobacteria > Xanthomonas)
The steps and any description are KEGG's general ones. This genome's genes are matched to them by orthology.
Class: Metabolism > Carbohydrate metabolism

UDP-MurNAc biosynthesis, Fru-6P => UDP-MurNAc (module M00995, complete in this genome)
(1) D-Fructose 6-phosphate => D-Glucosamine 6-phosphate. L-Glutamine + D-Fructose 6-phosphate <=> L-Glutamate + D-Glucosamine 6-phosphate (R00768, EC 2.6.1.16). Catalysed by glutamine---fructose-6-phosphate transaminase (isomerizing): AZ54_21060, AZ54_04295.
(2) D-Glucosamine 6-phosphate <=> alpha-D-Glucosamine 1-phosphate. alpha-D-Glucosamine 1-phosphate <=> D-Glucosamine 6-phosphate (R02060, EC 5.4.2.10). Catalysed by phosphoglucosamine mutase: glmM (AZ54_07585).
(3) alpha-D-Glucosamine 1-phosphate => N-Acetyl-alpha-D-glucosamine 1-phosphate. Acetyl-CoA + alpha-D-Glucosamine 1-phosphate <=> CoA + N-Acetyl-alpha-D-glucosamine 1-phosphate (R05332, EC 2.3.1.157). Catalysed by bifunctional UDP-N-acetylglucosamine pyrophosphorylase / glucosamine-1-phosphate N-acetyltransferase: glmU (AZ54_21105).
(4) N-Acetyl-alpha-D-glucosamine 1-phosphate => UDP-N-acetyl-alpha-D-glucosamine. UTP + N-Acetyl-alpha-D-glucosamine 1-phosphate <=> Diphosphate + UDP-N-acetyl-alpha-D-glucosamine (R00416, EC 2.7.7.23). Catalysed by bifunctional UDP-N-acetylglucosamine pyrophosphorylase / glucosamine-1-phosphate N-acetyltransferase: glmU.
(5) UDP-N-acetyl-alpha-D-glucosamine => UDP-N-acetyl-3-(1-carboxyvinyl)-D-glucosamine. Phosphoenolpyruvate + UDP-N-acetyl-alpha-D-glucosamine <=> UDP-N-acetyl-3-(1-carboxyvinyl)-D-glucosamine + Orthophosphate (R00660, EC 2.5.1.7). Catalysed by UDP-N-acetylglucosamine 1-carboxyvinyltransferase: AZ54_18020.
(6) UDP-N-acetyl-3-(1-carboxyvinyl)-D-glucosamine => UDP-N-acetylmuramate. UDP-N-acetylmuramate + NAD+ <=> UDP-N-acetyl-3-(1-carboxyvinyl)-D-glucosamine + NADH + H+ (R03191, EC 1.3.1.98). Catalysed by UDP-N-acetylmuramate dehydrogenase: AZ54_12140. Alternatively: UDP-N-acetylmuramate + NADP+ <=> UDP-N-acetyl-3-(1-carboxyvinyl)-D-glucosamine + NADPH + H+ (R03192, EC 1.3.1.98). Catalysed by UDP-N-acetylmuramate dehydrogenase: AZ54_12140.

UDP-MurNAc biosynthesis, anhMurNAc => UDP-MurNAc (module M00996, complete in this genome)
(1) 1,6-Anhydro-N-acetyl-beta-muramate => N-Acetylmuramic acid 6-phosphate. ATP + 1,6-Anhydro-N-acetyl-beta-muramate + H2O <=> ADP + N-Acetylmuramic acid 6-phosphate (R12755, EC 2.7.1.170). Catalysed by anhydro-N-acetylmuramic acid kinase: AZ54_22495.
(2) N-Acetylmuramic acid 6-phosphate => N-Acetylmuramate. N-Acetylmuramic acid 6-phosphate + H2O <=> N-Acetylmuramate + Orthophosphate (R11785, EC 3.1.3.105). Catalysed by N-acetyl-D-muramate 6-phosphate phosphatase: AZ54_10640.
(3) N-Acetylmuramate => N-Acetylmuramic acid alpha-1-phosphate. N-Acetylmuramate + ATP <=> N-Acetylmuramic acid alpha-1-phosphate + ADP (R11024, EC 2.7.1.221). Catalysed by N-acetylmuramate 1-kinase: AZ54_17960.
(4) N-Acetylmuramic acid alpha-1-phosphate => UDP-N-acetylmuramate. N-Acetylmuramic acid alpha-1-phosphate + UTP <=> UDP-N-acetylmuramate + Diphosphate (R11025, EC 2.7.7.99). Catalysed by N-acetyl-alpha-D-muramate 1-phosphate uridylyltransferase: AZ54_17965.

UDP-Glc biosynthesis, Glc => UDP-Glc (module M00549, complete in this genome)
(1) alpha-D-Glucose => alpha-D-Glucose 6-phosphate. ATP + alpha-D-Glucose <=> ADP + alpha-D-Glucose 6-phosphate (R01786, EC 2.7.1.2). Catalysed by glucokinase: AZ54_15585, AZ54_12625.
(2) alpha-D-Glucose 6-phosphate <=> D-Glucose 1-phosphate. D-Glucose 1-phosphate <=> alpha-D-Glucose 6-phosphate (R00959, EC 5.4.2.2). Catalysed by phosphomannomutase / phosphoglucomutase: AZ54_22570, AZ54_20815.
(3) D-Glucose 1-phosphate <=> UDP-glucose. UTP + D-Glucose 1-phosphate <=> Diphosphate + UDP-glucose (R00289, EC 2.7.7.9). Catalysed by UTP--glucose-1-phosphate uridylyltransferase: AZ54_11890.

GDP-Man biosynthesis, Fru-6P => GDP-Man (module M01000, complete in this genome)
(1) D-Fructose 6-phosphate <=> D-Mannose 6-phosphate. D-Mannose 6-phosphate <=> D-Fructose 6-phosphate (R00772, EC 5.3.1.8). Catalysed by mannose-1-phosphate guanylyltransferase / mannose-6-phosphate isomerase: cpsB (AZ54_20820).
(2) D-Mannose 6-phosphate <=> D-Mannose 1-phosphate (R01818, EC 5.4.2.8). Catalysed by phosphomannomutase / phosphoglucomutase: AZ54_22570, AZ54_20815.
(3) D-Mannose 1-phosphate <=> GDP-mannose. GTP + D-Mannose 1-phosphate <=> Diphosphate + GDP-mannose (R00885, EC 2.7.7.13). Catalysed by mannose-1-phosphate guanylyltransferase / mannose-6-phosphate isomerase: cpsB.

UDP-GlcA/GalA biosynthesis, UDP-Glc => UDP-GlcA => UDP-GalA (module M00999, complete in this genome)
(1) UDP-glucose => UDP-glucuronate. UDP-glucose + H2O + 2 NAD+ <=> UDP-glucuronate + 2 NADH + 2 H+ (R00286, EC 1.1.1.22). Catalysed by UDPglucose 6-dehydrogenase: AZ54_14130.
(2) UDP-glucuronate <=> UDP-D-galacturonate (R01385, EC 5.1.3.6). Catalysed by UDP-glucuronate 4-epimerase: AZ54_22550.

Further reactions
  N-Acetyl-D-glucosamine 6-phosphate => D-Glucosamine 6-phosphate. N-Acetyl-D-glucosamine 6-phosphate + H2O <=> D-Glucosamine 6-phosphate + Acetate (R02059, EC 3.5.1.25). Catalysed by N-acetylglucosamine-6-phosphate deacetylase: AZ54_04300.
  N-Acetyl-D-glucosamine => N-Acetyl-alpha-D-glucosamine 1-phosphate. N-Acetyl-D-glucosamine + ATP <=> N-Acetyl-alpha-D-glucosamine 1-phosphate + ADP (R08968, EC 2.7.1.162, 2.7.1.-). Catalysed by N-acetylmuramate 1-kinase: AZ54_17960.
  Chitobiose => N-Acetyl-D-glucosamine. Chitobiose + H2O <=> 2 N-Acetyl-D-glucosamine (R00022, EC 3.2.1.52). Catalysed by beta-N-acetylhexosaminidase: AZ54_15180; hexosaminidase: AZ54_15605.
  alpha-D-Glucose 6-phosphate <=> beta-D-Fructose 6-phosphate (R02740, EC 5.3.1.9). Catalysed by glucose-6-phosphate isomerase: AZ54_13005.
  alpha-D-Glucose 6-phosphate <=> D-Fructose 6-phosphate (R13199, EC 5.3.1.9). Catalysed by glucose-6-phosphate isomerase: AZ54_13005.
  1,4-beta-D-Xylan => D-Xylose. D-Xylose + 1,4-beta-D-Xylan <=> 1,4-beta-D-Xylan + H2O (R01433, EC 3.2.1.37). Catalysed by xylan 1,4-beta-xylosidase: AZ54_01820, AZ54_23935.
  Arabinan => L-Arabinose. Arabinan + H2O <=> Arabinan + L-Arabinose (R01762, EC 3.2.1.55). Catalysed by alpha-L-arabinofuranosidase: AZ54_17900.
  D-Mannose => D-Mannose 6-phosphate. Protein N(pi)-phospho-L-histidine + D-Mannose <=> Protein histidine + D-Mannose 6-phosphate (R02630, EC 2.7.1.191). Catalysed by mannose PTS system EIIA component: AZ54_18085.
  D-Fructose => D-Fructose 6-phosphate. ATP + D-Fructose <=> ADP + D-Fructose 6-phosphate (R00760, EC 2.7.1.4). Catalysed by fructokinase: AZ54_14100.

Other genes on the map
  AZ54_08530: Vi polysaccharide biosynthesis protein vipA/tviB [K02474; EC 1.1.1.136, 1.1.1.-]

Compounds on the reference map, across all species
UDP-glucose; D-Glucose; UDP-N-acetyl-alpha-D-glucosamine; UDP-alpha-D-galactose; D-Fructose 6-phosphate; D-Fructose; GDP-mannose; D-Glucose 1-phosphate; CMP-N-acetylneuraminate; N-Acetyl-D-glucosamine; D-Mannose; UDP-glucuronate; D-Xylose; UDP-D-xylose; D-Glucuronate; UDP-N-acetyl-D-galactosamine; D-Arabinose; L-Arabinose; alpha-D-Glucose; N-Acetylneuraminate; D-Mannose 6-phosphate; GDP-L-fucose; D-Glucosamine; D-Galacturonate; D-Glucosamine 6-phosphate; N-Acetyl-D-glucosamine 6-phosphate; GDP-glucose; alpha-D-Galactose 1-phosphate; Chitin; ADP-glucose; CDP-glucose; UDP-D-galacturonate; D-Mannose 1-phosphate; N-Acetyl-D-mannosamine; alpha-D-Glucose 6-phosphate; Pectin; Chitosan; UDP-L-arabinose; GDP-D-mannuronate; alpha-D-Galactose; Ferricytochrome b5; Ferrocytochrome b5; L-Fucose; UDP-N-acetylmuramate; N-Acetyl-D-galactosamine; UDP-N-acetyl-D-mannosamine; CDP-4-dehydro-6-deoxy-D-glucose; GDP-4-dehydro-6-deoxy-D-mannose; UDP-apiose; Chitobiose; CDP-abequose; UDP-L-rhamnose; GDP-L-galactose; 1,4-beta-D-Xylan; Arabinan; N-Acetylmuramate; GDP-6-deoxy-D-talose; L-Fucose 1-phosphate; GDP-6-deoxy-D-mannose; N-Glycoloyl-neuraminate; CDP-3,6-dideoxy-D-glucose; CDP-3,6-dideoxy-D-mannose; CMP-N-glycoloylneuraminate; UDP-alpha-D-galactofuranose; beta-L-Arabinose 1-phosphate; 1-Phospho-alpha-D-galacturonate; UDP-4-dehydro-6-deoxy-D-glucose; N-Acetyl-D-mannosamine 6-phosphate; CDP-4-dehydro-3,6-dideoxy-D-glucose; N-Acetyl-alpha-D-glucosamine 1-phosphate; UDP-N-acetyl-2-amino-2-deoxy-D-glucuronate; UDP-2-acetamido-4-dehydro-2,6-dideoxyglucose; UDP-2-acetamido-4-amino-2,4,6-trideoxy-alpha-D-glucose; UDP-N-acetyl-3-(1-carboxyvinyl)-D-glucosamine; D-Glucuronate 1-phosphate; D-Glucosaminide; alpha-D-Glucosamine 1-phosphate; UDP-N-acetyl-D-mannosaminouronate; N-Acetylneuraminate 9-phosphate; D-Galactosamine 6-phosphate; UDP-6-sulfoquinovose; UDP-N-acetyl-D-galactosaminuronic acid; GDP-L-gulose; UDP-L-Ara4N; UDP-L-Ara4FN; UDP-L-Ara4O; Undecaprenyl phosphate alpha-L-Ara4FN; Undecaprenyl phosphate alpha-L-Ara4N; alpha-D-Arabinopyranose 1-phosphate; N-Acetylmuramic acid 6-phosphate; GDP-D-arabinopyranose; CDP-4-dehydro-3,6-dideoxy-D-glucose epimer; CDP-ascarylose; UDP-4-keto-rhamnose; N-Acetyl-alpha-D-galactosamine 1-phosphate; UDP-L-arabinofuranose; UDP-2,3-diacetamido-2,3-dideoxy-alpha-D-glucuronate; UDP-2,3-diacetamido-2,3-dideoxy-alpha-D-mannuronate; 1,6-Anhydro-N-acetyl-beta-muramate; UDP-2-acetamido-2,6-dideoxy-beta-L-arabino-hexos-4-ulose; UDP-4-amino-4,6-dideoxy-N-acetyl-beta-L-altrosamine; UDP-2,4-bis(acetamido)-2,4,6-trideoxy-beta-L-altropyranose; 2,4-Bis(acetamido)-2,4,6-trideoxy-beta-L-altropyranose; Pseudaminic acid; CMP-pseudaminic acid; UDP-N,N'-diacetylbacillosamine; UDP-2-acetamido-3-amino-2,3-dideoxy-alpha-D-glucuronate; UDP-2-acetamido-2-deoxy-alpha-D-ribo-hex-3-uluronate; N,N'-Diacetyllegionaminate; CMP-N,N'-diacetyllegionaminate; 2,4-Diacetamido-2,4,6-trideoxy-D-mannopyranose; GDP-4-amino-4,6-dideoxy-alpha-D-mannose; GDP-4-acetamido-4,6-dideoxy-alpha-D-mannose; 3-Deoxy-D-glycero-D-galacto-non-2-ulopyranosonate; N-Acetylmuramic acid alpha-1-phosphate; 3-Deoxy-D-glycero-D-galacto-non-2-ulopyranosonate 9-phosphate; CMP-3-deoxy-D-glycero-D-galacto-non-2-ulopyranosonate; alpha-D-Galactosamine 1-phosphate

Modules complete in this genome
  UDP-Glc biosynthesis, Glc => UDP-Glc (M00549)
  UDP-GlcNAc biosynthesis, prokaryotes, Fru-6P => UDP-GlcNAc (M00909)
  UDP-MurNAc biosynthesis, Fru-6P => UDP-MurNAc (M00995)
  UDP-GlcA/GalA biosynthesis, UDP-Glc => UDP-GlcA => UDP-GalA (M00999)
  UDP-MurNAc biosynthesis, anhMurNAc => UDP-MurNAc (M00996)
  GDP-Man biosynthesis, Fru-6P => GDP-Man (M01000)

Related pathways
  Glycolysis / Gluconeogenesis; Pentose and glucuronate interconversions; Fructose and mannose metabolism; Galactose metabolism; Ascorbate and aldarate metabolism; Starch and sucrose metabolism; Polyketide sugar unit biosynthesis; Acarbose and validamycin biosynthesis; Lipopolysaccharide biosynthesis; Peptidoglycan biosynthesis
